Histidine metabolism in Escherichia coli 2730350
Subsystem of AGORA2 Escherichia coli 2730350, a genome-scale metabolic model of Escherichia coli 2730350, version 2.01. It holds 16 reactions and 18 genes.

- ATP + 5-Phospho-alpha-D-ribose 1-diphosphate -> Diphosphate + 1-(5-Phosphoribosyl)-ATP in the cytosol. ATP phosphoribosyltransferase (EC 2.4.2.17), encoded by 1116005.3.2017_1.peg.
- H2O + 1-(5-Phosphoribosyl)-ATP -> H+ + Diphosphate + 1-(5-Phosphoribosyl)-AMP in the cytosol. phosphoribosyl-ATP pyrophosphatase (EC 3.6.1.31), encoded by 1116005.3.2024_5_4.peg.
- H2O + 1-(5-Phosphoribosyl)-AMP -> 1-(5-Phosphoribosyl)-5-[(5-phosphoribosylamino)methylideneamino]imidazole-4-carboxamide in the cytosol. phosphoribosyl-AMP cyclohydrolase (EC 3.5.4.19), encoded by 1116005.3.2024_5_4.peg.
- 1-(5-Phosphoribosyl)-5-[(5-phosphoribosylamino)methylideneamino]imidazole-4-carboxamide <-> 5-[(5-phospho-1-deoxyribulos-1-ylamino)methylideneamino]-1-(5-phosphoribosyl)imidazole-4-carboxamide in the cytosol. 1-(5-phosphoribosyl)-5-[(5-phosphoribosylamino)methylideneamino)imidazole-4-carboxamide isomerase (EC 5.3.1.16), encoded by 1116005.3.2022_6.peg.
- L-glutamine + 5-[(5-phospho-1-deoxyribulos-1-ylamino)methylideneamino]-1-(5-phosphoribosyl)imidazole-4-carboxamide -> 5-Amino-1-(5-Phospho-D-ribosyl)imidazole-4-carboxamide + D-erythro-1-(Imidazol-4-yl)glycerol 3-phosphate + L-glutamate + H+ in the cytosol. Imidazole-glycerol-3-phosphate synthase (EC 2.4.2.-), encoded by 1116005.3.2021_7.peg.
- D-erythro-1-(Imidazol-4-yl)glycerol 3-phosphate -> H2O + 3-(Imidazol-4-yl)-2-oxopropyl phosphate in the cytosol. imidazoleglycerol-phosphate dehydratase (EC 4.2.1.19), encoded by 1116005.3.2020_11_8.peg.
- 2-Oxoglutarate + L-Histidinol phosphate <-> L-glutamate + 3-(Imidazol-4-yl)-2-oxopropyl phosphate in the cytosol. Histidinol-phosphate aminotransferase (EC 2.6.1.9), encoded by 1116005.3.2019_9.peg.
- N-Formimidoyl-L-glutamate + H2O + H+ -> Formamide + L-glutamate in the cytosol. formimidoylglutamase (EC 3.5.3.8), encoded by EC2730350_RS20720.
- H2O + L-Histidinol phosphate -> L-Histidinol + phosphate in the cytosol. histidinol-phosphatase (EC 3.1.3.15), encoded by 1116005.3.2020_11_8.peg.
- H2O + L-Histidinol + 2 NAD+ -> 3 H+ + L-histidine + 2 NADH in the cytosol. histidinol dehydrogenase (EC 1.1.1.23), encoded by 1116005.3.2018_15.peg.
- H+ + L-histidine -> CO2 + Histamine in the cytosol. Histidine Decarboxylase (EC 4.1.1.22, 4.1.1.28), encoded by EC2730350_RS20515 or WP_001005579.1.
- L-Histidinol + NAD+ <-> H+ + L-Histidinal + NADH in the cytosol. L-histidinol:NAD+ oxidoreductase, encoded by (EC2730350_RS10305 or WP_001392311.1) or (WP_001392311.1 or EC2730350_RS10305).
- H2O + L-Histidinal + NAD+ -> 2 H+ + L-histidine + NADH in the cytosol. L-histidinal:NAD+ oxidoreductase, encoded by (EC2730350_RS10305 or WP_001392311.1) or (EC2730350_RS10305 or WP_001392311.1).
- H2O + imidazole-4-acetaldehyde + NAD+ -> 2 H+ + imidazol-4-ylacetate + NADH in the cytosol. Imidazole Acetaldeyde Dehydrogenase (EC 1.2.1.3), encoded by WP_001392804.1 or WP_001392444.1 or WP_000153502.1 or WP_000115957.1.
- H2O + Indole-3-acetamide -> indole-3-acetate + Ammonium in the cytosol. iad[c] amidohydrolase (EC 3.5.1.4), encoded by EC2730350_RS01060.
- H2O + N-Formyl-L-aspartate <-> L-aspartate + Formate in the cytosol. N-Formyl-L-aspartate amidohydrolase, encoded by EC2730350_RS08930.

Genes: 1116005.3.2017_1.peg, EC2730350_RS20720, EC2730350_RS20515, WP_001005579.1, 1116005.3.2018_15.peg, EC2730350_RS10305, WP_001392311.1, 1116005.3.2020_11_8.peg, 1116005.3.2019_9.peg, 1116005.3.2021_7.peg, WP_001392804.1, WP_001392444.1, WP_000153502.1, WP_000115957.1, EC2730350_RS01060, EC2730350_RS08930, 1116005.3.2024_5_4.peg, 1116005.3.2022_6.peg